A KEGG organism pathway
Organism: Burkholderia mallei NCTC 10229 (Prokaryotes > Bacteria > Betaproteobacteria > Burkholderia)
Derived from the reference map by orthology, which does not show that the pathway is active here.

## Reactions
* Urea => CO2. Urea + H2O <=> CO2 + 2 Ammonia (R00131, EC 3.5.1.5). Catalysed by urease subunit alpha: ureC (BMA10229_A2557); urease subunit beta: ureB (BMA10229_A2558); urease subunit gamma: ureA (BMA10229_A2559).
* Urea => Urea-1-carboxylate. ATP + Urea + HCO3- <=> ADP + Orthophosphate + Urea-1-carboxylate (R00774, EC 6.3.4.6). Catalysed by urea/guanidine carboxylase: BMA10229_1181.
* Urea => HCO3-. Urea + 2 H2O <=> HCO3- + 2 Ammonia (R13420, EC 3.5.1.5). Catalysed by urease subunit alpha: ureC; urease subunit beta: ureB; urease subunit gamma: ureA.
* Biuret => Urea-1-carboxylate. Biuret + H2O <=> Urea-1-carboxylate + Ammonia (R05563, EC 3.5.1.84). Catalysed by biuret amidohydrolase: BMA10229_1547.
* ATP + Guanidine + HCO3- <=> ADP + Orthophosphate + Carboxyguanidine (R13626, EC 6.3.4.26). Catalysed by urea/guanidine carboxylase: BMA10229_1181.

This pathway is Atrazine degradation - Burkholderia mallei NCTC 10229.
KEGG pathway bml00791
Class: Metabolism > Xenobiotics biodegradation and metabolism
